One subsystem of EMBL GEMs Collinsella massiliensis GD3, a genome-scale metabolic model of Collinsella massiliensis GD3: 76 reactions and 52 genes.
The model file names no subsystems; reactions are grouped by the subsystem or pathway that their identifiers have in BiGG, VMH, KEGG or MetaCyc, so a group may be only a fragment of its pathway.

1. 2  hydroxymethyl phenol transport inout via proton symport
   H+ [extracellular space] + 2 Hydroxymethyl phenol [extracellular space] <-> H+ [cytosol] + 2 Hydroxymethyl phenol [cytosol]

2. 2 Phosphoglycolate transport inout via proton symport
   H+ [extracellular space] + 2-Phosphoglycolate [extracellular space] <-> 2-Phosphoglycolate [cytosol] + H+ [cytosol]

3. L arabinitol transport via passive diffusion
   L Arabinitol [extracellular space] <-> L Arabinitol [cytosol]

4. 4 aminobenzoate extracellular to cytosol
   4-Aminobenzoate [extracellular space] <-> 4-Aminobenzoate [cytosol]

5. Adenosine transport in via proton symport
   Adenosine [extracellular space] + H+ [extracellular space] -> Adenosine [cytosol] + H+ [cytosol]

6. L-alanine transport via ABC system
   ATP [cytosol] + H2O [cytosol] + L-Alanine [extracellular space] -> ADP [cytosol] + L-Alanine [cytosol] + H+ [cytosol] + Phosphate [cytosol]
   Genes: WP_019238961.1 and WP_019238962.1 and WP_019238963.1 and WP_019238964.1 and WP_019238965.1

7. L-arabinose transport via proton symport
   L-Arabinose [extracellular space] + H+ [extracellular space] <-> L-Arabinose [cytosol] + H+ [cytosol]
   Genes: WP_019239241.1

8. Arbutin transport via PEPPyr PTS
   Phosphoenolpyruvate [cytosol] + Arbutin [extracellular space] -> Arbutin 6-phosphate [cytosol] + Pyruvate [cytosol]
   Genes: WP_019238722.1 and WP_019238723.1 and WP_019239646.1

9. L asparagine reversible transport via proton symport
   L-Asparagine [extracellular space] + H+ [extracellular space] <-> L-Asparagine [cytosol] + H+ [cytosol]

10. L aspartate reversible transport via proton symport
   L-Aspartate [extracellular space] + H+ [extracellular space] <-> L-Aspartate [cytosol] + H+ [cytosol]
   Genes: WP_019239422.1

11. Beta Alanine transport in via proton symport
   Beta-Alanine [extracellular space] + H+ [extracellular space] -> Beta-Alanine [cytosol] + H+ [cytosol]

12. R R  butanediol transport
   R R 2 3 Butanediol [cytosol] <-> R R 2 3 Butanediol [extracellular space]

13. Calcium efflux  via ABC system, EC 3.6.3, 3.6.3.8
   ATP [cytosol] + Calcium [cytosol] + H2O [cytosol] -> ADP [cytosol] + H+ [cytosol] + Phosphate [cytosol] + Calcium [extracellular space]
   Genes: WP_019239383.1

14. Calcium transport inout via proton antiporter
   Calcium [cytosol] + H+ [extracellular space] <-> H+ [cytosol] + Calcium [extracellular space]

15. Cadmium transport out via ABC system, EC 3.6.3.46
   ATP [cytosol] + Cadmium [cytosol] + H2O [cytosol] -> ADP [cytosol] + H+ [cytosol] + Phosphate [cytosol] + Cadmium [extracellular space]
   Genes: WP_019238305.1

16. Oligo-cellulose (6) transport via ABC system
   ATP [cytosol] + H2O [cytosol] + Cellulose (n=6 repeating units) [extracellular space] -> ADP [cytosol] + H+ [cytosol] + Phosphate [cytosol] + Cellulose (n=6 repeating units) [cytosol]

17. Cellobiose transport via PEP:Pyr PTS
   Phosphoenolpyruvate [cytosol] + Cellobiose [extracellular space] -> Pyruvate [periplasm] + 6pgg c [cytosol]
   Genes: WP_019239251.1

18. Citrate transport in via Zn complex
   Citrate [extracellular space] + H+ [extracellular space] + Zinc [extracellular space] -> Citrate [cytosol] + H+ [cytosol] + Zinc [cytosol]

19. COAt
   CoA [extracellular space] <-> CoA [cytosol]

20. Cobalt (Co+2) transport via diffusion (extracellular to cytoplasm)
   Co2+ [cytosol] <-> Co2+ [extracellular space]

21. Copper export via ATPase, EC 3.6.3.4
   ATP [cytosol] + Cu2+ [cytosol] + H2O [cytosol] -> ADP [cytosol] + H+ [cytosol] + Phosphate [cytosol] + Cu2+ [extracellular space]
   Genes: WP_019239524.1

22. Cytidine transport in via proton symport
   Cytidine [extracellular space] + H+ [extracellular space] -> Cytidine [cytosol] + H+ [cytosol]

23. Dodecanoate transport via proton symport
   Dodecanoate (n-C12:0) [periplasm] + H+ [periplasm] -> Dodecanoate (n-C12:0) [cytosol] + H+ [cytosol]

24. Iron (II) transport via ABC system
   ATP [cytosol] + H2O [cytosol] + Fe2+ [extracellular space] -> ADP [cytosol] + Fe2+ [cytosol] + H+ [cytosol] + Phosphate [cytosol]
   Genes: WP_019238525.1 or WP_019247129.1 or (WP_019239788.1 and WP_019247129.1)

25. Folate transport via proton simport
   H+ [extracellular space] + Folate [extracellular space] <-> H+ [cytosol] + Folate [cytosol]

26. D-fructose transport via PEP:Pyr PTS
   Phosphoenolpyruvate [cytosol] + D-Fructose [extracellular space] -> D-Fructose 1-phosphate [cytosol] + Pyruvate [cytosol]
   Genes: WP_019238974.1 or WP_019239887.1 or (WP_019239209.1 and WP_019239210.1) or (WP_019238722.1 and WP_019238723.1 and WP_019238974.1) or (WP_019238722.1 and WP_019238723.1 and WP_019238857.1 and WP_019239484.1 and WP_019240138.1 and WP_019240139.1)

27. D galactose transport in via proton symport
   D-Galactose [extracellular space] + H+ [extracellular space] -> D-Galactose [cytosol] + H+ [cytosol]
   Genes: WP_019239107.1

28. D-galacturonate transport via proton symport, reversible
   D-Galacturonate [extracellular space] + H+ [extracellular space] <-> D-Galacturonate [cytosol] + H+ [cytosol]
   Genes: WP_019238869.1

29. D-gluconate transport via proton symport, reversible
   D-Gluconate [extracellular space] + H+ [extracellular space] <-> D-Gluconate [cytosol] + H+ [cytosol]

30. D-glucuronate transport via proton symport, reversible
   D-Glucuronate [extracellular space] + H+ [extracellular space] <-> D-Glucuronate [cytosol] + H+ [cytosol]
   Genes: WP_019238869.1

31. L-glutamine transport via ABC system, EC 3.6.3.21
   ATP [cytosol] + H2O [cytosol] + L-Glutamine [extracellular space] -> ADP [cytosol] + L-Glutamine [cytosol] + H+ [cytosol] + Phosphate [cytosol]
   Genes: WP_019238342.1 and WP_019239849.1 and WP_019247047.1

32. L-glutamate transport via ABC system, EC 3.6.3.21
   ATP [cytosol] + H2O [cytosol] + L-Glutamate [extracellular space] -> ADP [cytosol] + L-Glutamate [cytosol] + H+ [cytosol] + Phosphate [cytosol]
   Genes: WP_019238343.1 and WP_019240081.1

33. L glutamate transport via proton symport  reversible
   L-Glutamate [extracellular space] + H+ [extracellular space] <-> L-Glutamate [cytosol] + H+ [cytosol]
   Genes: WP_019239422.1 or WP_019239423.1

34. Glucan transport via ATP transporter
   ATP [cytosol] + H2O [cytosol] + Beta-1,3/1,4-glucan (Barley, n=6, Glc beta1->3,4 Glc) [extracellular space] -> ADP [cytosol] + H+ [cytosol] + Phosphate [cytosol] + Beta-1,3/1,4-glucan (Barley, n=6, Glc beta1->3,4 Glc) [cytosol]

35. Glucan transport via ATP transporter
   ATP [cytosol] + H2O [cytosol] + Beta-1,3/1,4-glucan (Barley, n=4, Glc beta1->3,4 Glc) [extracellular space] -> ADP [cytosol] + H+ [cytosol] + Phosphate [cytosol] + Beta-1,3/1,4-glucan (Barley, n=4, Glc beta1->3,4 Glc) [cytosol]

36. Na+/glutamate symport
   L-Glutamate [extracellular space] + Sodium [extracellular space] -> L-Glutamate [cytosol] + Sodium [cytosol]
   Genes: WP_019239423.1

37. Glycine betaine transport via proton symport, reversible
   Glycine betaine [extracellular space] + H+ [extracellular space] <-> Glycine betaine [cytosol] + H+ [cytosol]

38. Glycogen transport in
   Glycogen [extracellular space] -> Glycogen [cytosol]

39. Hexadecanoate transport via proton symport
   H+ [periplasm] + Hexadecanoate (n-C16:0) [periplasm] -> H+ [cytosol] + Hexadecanoate (n-C16:0) [cytosol]

40. Hydroquinone transport inout via proton symport
   H+ [extracellular space] + Hydroquinone [extracellular space] <-> H+ [cytosol] + Hydroquinone [cytosol]

41. Indoleacetaldehyde transport  extracellular
   Indole 3 acetaldehyde [cytosol] <-> Indole 3 acetaldehyde [extracellular space]

42. L-isoleucine transport via ABC system
   ATP [cytosol] + H2O [cytosol] + L-Isoleucine [extracellular space] -> ADP [cytosol] + H+ [cytosol] + L-Isoleucine [cytosol] + Phosphate [cytosol]
   Genes: WP_019238961.1 and WP_019238962.1 and WP_019238963.1 and WP_019238964.1 and WP_019238965.1

43. L isoleucine reversible transport via proton symport
   H+ [extracellular space] + L-Isoleucine [extracellular space] <-> H+ [cytosol] + L-Isoleucine [cytosol]
   Genes: WP_019239264.1 or (WP_019238978.1 and WP_019238979.1)

44. Inosine transport in via proton symport
   H+ [extracellular space] + Inosine [extracellular space] -> H+ [cytosol] + Inosine [cytosol]

45. Lactose transport via PEP:Pyr PTS
   Phosphoenolpyruvate [cytosol] + Lactose [extracellular space] -> Pyruvate [cytosol] + Lactose-6-phosphate [cytosol]
   Genes: WP_019239143.1 and WP_019239946.1

46. L-leucine transport via ABC system
   ATP [cytosol] + H2O [cytosol] + L-Leucine [extracellular space] -> ADP [cytosol] + H+ [cytosol] + L-Leucine [cytosol] + Phosphate [cytosol]
   Genes: WP_019238961.1 and WP_019238962.1 and WP_019238963.1 and WP_019238964.1 and WP_019238965.1

47. L leucine reversible transport via proton symport
   H+ [extracellular space] + L-Leucine [extracellular space] <-> H+ [cytosol] + L-Leucine [cytosol]
   Genes: WP_019239264.1 or (WP_019238978.1 and WP_019238979.1)

48. Laminoribiose transport via ABC-transporter
   ATP [cytosol] + H2O [cytosol] + Laminaribiose [extracellular space] -> ADP [cytosol] + H+ [cytosol] + Phosphate [cytosol] + Laminaribiose [cytosol]

49. Malate HNa lactate antiporter
   L-Lactate [cytosol] + Sodium [cytosol] + 2 H+ [extracellular space] + L-Malate [extracellular space] -> 2 H+ [cytosol] + L-Malate [cytosol] + L-Lactate [extracellular space] + Sodium [extracellular space]

50. Maltose transport via ABC system, EC 3.6.3.19
   ATP [cytosol] + H2O [cytosol] + Maltose [extracellular space] -> ADP [cytosol] + H+ [cytosol] + Maltose [cytosol] + Phosphate [cytosol]

51. Maltose transport via PEP:Pyr PTS
   Phosphoenolpyruvate [cytosol] + Maltose [extracellular space] -> Maltose 6'-phosphate [cytosol] + Pyruvate [cytosol]

52. Maltotriose transport via ABC system, EC 3.6.3
   ATP [cytosol] + H2O [cytosol] + Maltotriose [extracellular space] -> ADP [cytosol] + H+ [cytosol] + Maltotriose [cytosol] + Phosphate [cytosol]

53. D-mannose transport via PEP:Pyr PTS
   Phosphoenolpyruvate [cytosol] + D-Mannose [extracellular space] -> D-Mannose 6-phosphate [cytosol] + Pyruvate [cytosol]
   Genes: WP_019239887.1 or (WP_019238722.1 and WP_019238723.1 and WP_019239887.1)

54. L-methionine transport via ABC system
   ATP [cytosol] + H2O [cytosol] + L-Methionine [extracellular space] -> ADP [cytosol] + H+ [cytosol] + L-Methionine [cytosol] + Phosphate [cytosol]
   Genes: WP_019239825.1 and WP_019239826.1 and WP_019239827.1

55. Magnesium transport via ABC system, EC 3.6.3.2
   ATP [cytosol] + H2O [cytosol] + Magnesium [extracellular space] -> ADP [cytosol] + H+ [cytosol] + Magnesium [cytosol] + Phosphate [cytosol]
   Genes: WP_019238760.1

56. Magnesium transport in/out via permease (no H+)
   Magnesium [extracellular space] -> Magnesium [cytosol]
   Genes: WP_019239606.1 or WP_019239902.1

57. Manganese transport in via proton symport
   H+ [extracellular space] + Mn2+ [extracellular space] -> H+ [cytosol] + Mn2+ [cytosol]
   Genes: WP_019239901.1

58. O-antigen unit (O5) translocase
   H+ [periplasm] + Undecaprenyl diphosphate galactose-rhamnose-mannose-abequose-acetyl [cytosol] -> H+ [cytosol] + Undecaprenyl diphosphate galactose-rhamnose-mannose-abequose-acetyl [periplasm]

59. O-antigen unit (O5) translocase
   Undecaprenyl diphosphate galactose-rhamnose-mannose-abequose-acetyl [periplasm] -> Undecaprenyl diphosphate galactose-rhamnose-mannose-abequose-acetyl [extracellular space]

60. Octadecanoate transport via proton symport
   H+ [periplasm] + Octadecanoate (n-C18:0) [periplasm] -> H+ [cytosol] + Octadecanoate (n-C18:0) [cytosol]

61. Octadecenoate transport via proton symport
   H+ [periplasm] + Octadecenoate (n-C18:1) [periplasm] -> H+ [cytosol] + Octadecenoate (n-C18:1) [cytosol]

62. Pdima translocase
   Phthiocerol dimycocerosate A (Mtb) [cytosol] -> Phthiocerol dimycocerosate A (Mtb) [extracellular space]

63. Phosphate transport via ABC system, EC 3.6.3.27
   ATP [cytosol] + H2O [cytosol] + Phosphate [extracellular space] -> ADP [cytosol] + H+ [cytosol] + 2 Phosphate [cytosol]
   Genes: WP_019239793.1 or (WP_019239793.1 and WP_019239794.1 and WP_019239795.1 and WP_019239796.1 and WP_019239797.1)

64. Raffinose transport in via proton symport
   H+ [extracellular space] + Raffinose [extracellular space] -> H+ [cytosol] + Raffinose [cytosol]

65. Riboflavin transport in via proton symport
   H+ [extracellular space] + Riboflavin [extracellular space] -> H+ [cytosol] + Riboflavin [cytosol]

66. Salicin transport via PEP:Pyr PTS
   Phosphoenolpyruvate [cytosol] + Salicin [extracellular space] -> Pyruvate [cytosol] + Salicin 6-phosphate [cytosol]
   Genes: WP_019239644.1 or (WP_019238722.1 and WP_019238723.1 and WP_019239646.1)

67. Sulfur diffusion
   Sulfur [extracellular space] <-> Sulfur [cytosol]
   Genes: none (spontaneous)

68. Sucrose transport via PEP:Pyr PTS
   Phosphoenolpyruvate [cytosol] + Sucrose [extracellular space] -> Pyruvate [cytosol] + Sucrose 6-phosphate [cytosol]
   Genes: WP_019238722.1 and WP_019238723.1 and WP_019239647.1

69. Trehalose transport via PEP:Pyr PTS, EC 2.7.1.69
   Phosphoenolpyruvate [cytosol] + Trehalose [extracellular space] -> Pyruvate [cytosol] + Alpha,alpha'-Trehalose 6-phosphate [cytosol]

70. L tryptophan reversible transport via proton symport
   H+ [extracellular space] + L-Tryptophan [extracellular space] <-> H+ [cytosol] + L-Tryptophan [cytosol]

71. Tetradecanoate transport via proton symport
   H+ [periplasm] + Tetradecanoate (n-C14:0) [periplasm] -> H+ [cytosol] + Tetradecanoate (n-C14:0) [cytosol]

72. L-valine transport via ABC system
   ATP [cytosol] + H2O [cytosol] + L-Valine [extracellular space] -> ADP [cytosol] + H+ [cytosol] + Phosphate [cytosol] + L-Valine [cytosol]
   Genes: WP_019238961.1 and WP_019238962.1 and WP_019238963.1 and WP_019238964.1 and WP_019238965.1

73. L valine reversible transport via proton symport
   H+ [extracellular space] + L-Valine [extracellular space] <-> H+ [cytosol] + L-Valine [cytosol]
   Genes: WP_019239264.1 or (WP_019238978.1 and WP_019238979.1)

74. Xylotriose ABC transport
   ATP [cytosol] + H2O [cytosol] + Xylotriose [extracellular space] -> ADP [cytosol] + H+ [cytosol] + Phosphate [cytosol] + Xylotriose [cytosol]

75. Oligo-xylan ABC transport
   ATP [cytosol] + H2O [cytosol] + Xylan (4 backbone units, 1 glcur side chain) [extracellular space] -> ADP [cytosol] + H+ [cytosol] + Phosphate [cytosol] + Xylan (4 backbone units, 1 glcur side chain) [cytosol]

76. Xylobiose ABC transport
   ATP [cytosol] + H2O [cytosol] + Xylobiose [extracellular space] -> ADP [cytosol] + H+ [cytosol] + Phosphate [cytosol] + Xylobiose [cytosol]

Genes: WP_019238961.1, WP_019238962.1, WP_019238963.1, WP_019238964.1, WP_019238965.1, WP_019239241.1, WP_019238722.1, WP_019238723.1, WP_019239646.1, WP_019239422.1, WP_019239383.1, WP_019238305.1, WP_019239251.1, WP_019239524.1, WP_019238525.1, WP_019247129.1, WP_019239788.1, WP_019238974.1, WP_019239887.1, WP_019239209.1, WP_019239210.1, WP_019238857.1, WP_019239484.1, WP_019240138.1, WP_019240139.1, WP_019239107.1, WP_019238869.1, WP_019238342.1, WP_019239849.1, WP_019247047.1, WP_019238343.1, WP_019240081.1, WP_019239423.1, WP_019239264.1, WP_019238978.1, WP_019238979.1, WP_019239143.1, WP_019239946.1, WP_019239825.1, WP_019239826.1, WP_019239827.1, WP_019238760.1, WP_019239606.1, WP_019239902.1, WP_019239901.1, WP_019239793.1, WP_019239794.1, WP_019239795.1, WP_019239796.1, WP_019239797.1, WP_019239644.1, WP_019239647.1

Subsystem: Transport